Pathway: Microbial metabolism in diverse environments - Neisseria meningitidis alpha710 (serogroup B)
KEGG pathway nmp01120
Organism: Neisseria meningitidis alpha710 (serogroup B) (Prokaryotes > Bacteria > Betaproteobacteria > Neisseria)
The steps and any description are KEGG's general ones. This genome's genes are matched to them by orthology.
Class: Pathway map

[Pentose phosphate pathway (Pentose phosphate cycle) (module M00004, complete in this genome)]
Step 1: beta-D-Glucose 6-phosphate <=> D-Glucono-1,5-lactone 6-phosphate. beta-D-Glucose 6-phosphate + NADP+ <=> D-Glucono-1,5-lactone 6-phosphate + NADPH + H+ (R02736, EC 1.1.1.363, 1.1.1.49). Catalysed by glucose-6-phosphate 1-dehydrogenase: NMBB_1544. Alternatively: beta-D-Glucose 6-phosphate + NAD+ <=> D-Glucono-1,5-lactone 6-phosphate + NADH + H+ (R10907, EC 1.1.1.363). Catalysed by glucose-6-phosphate 1-dehydrogenase: NMBB_1544.
Step 2: D-Glucono-1,5-lactone 6-phosphate <=> 6-Phospho-D-gluconate. D-Glucono-1,5-lactone 6-phosphate + H2O <=> 6-Phospho-D-gluconate (R02035, EC 3.1.1.31). Catalysed by 6-phosphogluconolactonase: NMBB_1543.
Step 3: 6-Phospho-D-gluconate <=> D-Ribulose 5-phosphate. 6-Phospho-D-gluconate + NADP+ <=> D-Ribulose 5-phosphate + CO2 + NADPH + H+ (R01528, EC 1.1.1.44). Catalysed by 6-phosphogluconate dehydrogenase: NMBB_0018. Alternatively: 6-Phospho-D-gluconate + NAD+ <=> D-Ribulose 5-phosphate + CO2 + NADH + H+ (R10221, EC 1.1.1.343). Catalysed by 6-phosphogluconate dehydrogenase: NMBB_0018.
Step 4: D-Ribulose 5-phosphate <=> D-Xylulose 5-phosphate (R01529, EC 5.1.3.1). Catalysed by ribulose-phosphate 3-epimerase: NMBB_1331.
Step 5: From the product of step 3: D-Ribulose 5-phosphate <=> D-Ribose 5-phosphate. D-Ribose 5-phosphate <=> D-Ribulose 5-phosphate (R01056, EC 5.3.1.6). Catalysed by ribose 5-phosphate isomerase A: NMBB_1737.
Step 6: D-Ribose 5-phosphate + D-Xylulose 5-phosphate <=> Sedoheptulose 7-phosphate + D-Glyceraldehyde 3-phosphate. Sedoheptulose 7-phosphate + D-Glyceraldehyde 3-phosphate <=> D-Ribose 5-phosphate + D-Xylulose 5-phosphate (R01641, EC 2.2.1.1). Catalysed by transketolase: NMBB_1097.
Step 7: Sedoheptulose 7-phosphate + D-Glyceraldehyde 3-phosphate <=> D-Erythrose 4-phosphate + D-Fructose 6-phosphate (R08575, EC 2.2.1.2). Catalysed by transaldolase: NMBB_0392.
Step 8: D-Erythrose 4-phosphate + D-Xylulose 5-phosphate <=> D-Fructose 6-phosphate + D-Glyceraldehyde 3-phosphate. D-Fructose 6-phosphate + D-Glyceraldehyde 3-phosphate <=> D-Erythrose 4-phosphate + D-Xylulose 5-phosphate (R01067, EC 2.2.1.1). Catalysed by transketolase: NMBB_1097.
Step 9: D-Fructose 6-phosphate <=> alpha-D-Glucose 6-phosphate. alpha-D-Glucose 6-phosphate <=> D-Fructose 6-phosphate (R13199, EC 5.3.1.9). Catalysed by glucose-6-phosphate isomerase: NMBB_0372, NMBB_1539.
Step 10: alpha-D-Glucose 6-phosphate <=> beta-D-Glucose 6-phosphate (R02739, EC 5.3.1.9). Catalysed by glucose-6-phosphate isomerase: NMBB_0372, NMBB_1539.

[Methylcitrate cycle (module M00982, complete in this genome)]
Step 1: Oxaloacetate + Propanoyl-CoA <=> 2-Methylcitrate. 2-Methylcitrate + CoA <=> Propanoyl-CoA + Oxaloacetate + H2O (R00931, EC 2.3.3.5). Catalysed by 2-methylcitrate synthase: prpC (NMBB_0473).
Step 2: 2-Methylcitrate <=> 2-Methyl-trans-aconitate. 2-Methylcitrate <=> 2-Methyl-trans-aconitate + H2O (R11263, EC 4.2.1.117). Catalysed by 2-methylcitrate dehydratase (2-methyl-trans-aconitate forming): NMBB_0476.
Step 3: 2-Methyl-trans-aconitate <=> (Z)-But-2-ene-1,2,3-tricarboxylate (R11264, EC 5.3.3.-). Catalysed by 2-methylaconitate isomerase: NMBB_0477.
Step 4: (Z)-But-2-ene-1,2,3-tricarboxylate <=> (2S,3R)-3-Hydroxybutane-1,2,3-tricarboxylate. (2S,3R)-3-Hydroxybutane-1,2,3-tricarboxylate <=> (Z)-But-2-ene-1,2,3-tricarboxylate + H2O (R04425, EC 4.2.1.99). Catalysed by aconitate hydratase 2 / 2-methylisocitrate dehydratase: NMBB_1801.
Step 5: (2S,3R)-3-Hydroxybutane-1,2,3-tricarboxylate <=> Succinate. (2S,3R)-3-Hydroxybutane-1,2,3-tricarboxylate <=> Pyruvate + Succinate (R00409, EC 4.1.3.30). Catalysed by methylisocitrate lyase: prpB (NMBB_0472).
Step 6: Succinate <=> Fumarate. Quinone + Succinate <=> Hydroquinone + Fumarate (R02164, EC 1.3.5.1). Catalysed by succinate dehydrogenase flavoprotein subunit: NMBB_1679; succinate dehydrogenase iron-sulfur subunit: NMBB_1678; succinate dehydrogenase cytochrome b subunit: NMBB_1681; succinate dehydrogenase membrane anchor subunit: NMBB_1680.
Step 7: Fumarate <=> (S)-Malate. (S)-Malate <=> Fumarate + H2O (R01082, EC 4.2.1.2). Catalysed by fumarate hydratase, class I: NMBB_1844; fumarate hydratase, class II: NMBB_1096.
Step 8: (S)-Malate <=> Oxaloacetate. (S)-Malate + Quinone <=> Oxaloacetate + Hydroquinone (R00361, EC 1.1.5.4). Catalysed by malate dehydrogenase (quinone): NMBB_2410.

[Entner-Doudoroff pathway, glucose-6P => glyceraldehyde-3P + pyruvate (module M00008, complete in this genome)]
Step 1: beta-D-Glucose 6-phosphate <=> D-Glucono-1,5-lactone 6-phosphate. Reaction R02736 (NMBB_1544), as in step 1 of module M00004.
Step 2: D-Glucono-1,5-lactone 6-phosphate <=> 6-Phospho-D-gluconate. Reaction R02035 (NMBB_1543), as in step 2 of module M00004.
Step 3: 6-Phospho-D-gluconate <=> 2-Dehydro-3-deoxy-6-phospho-D-gluconate. 6-Phospho-D-gluconate <=> 2-Dehydro-3-deoxy-6-phospho-D-gluconate + H2O (R02036, EC 4.2.1.12). Catalysed by phosphogluconate dehydratase: NMBB_1546.
Step 4: 2-Dehydro-3-deoxy-6-phospho-D-gluconate <=> D-Glyceraldehyde 3-phosphate + Pyruvate (R05605, EC 4.1.2.14). Catalysed by 2-dehydro-3-deoxyphosphogluconate aldolase / (4S)-4-hydroxy-2-oxoglutarate aldolase: NMBB_1547.

[Phosphate acetyltransferase-acetate kinase pathway, acetyl-CoA => acetate (module M00579, complete in this genome)]
Step 1: Acetyl-CoA <=> Acetyl phosphate. Acetyl-CoA + Orthophosphate <=> CoA + Acetyl phosphate (R00230, EC 2.3.1.8). Catalysed by phosphate acetyltransferase: hisH (NMBB_0706).
Step 2: Acetyl phosphate <=> Acetate. ATP + Acetate <=> ADP + Acetyl phosphate (R00315, EC 2.7.2.1). Catalysed by acetate kinase: NMBB_0479, NMBB_1746.

[Reductive pentose phosphate cycle (Calvin cycle) (module M00165, partly present)]
Step 1: CO2 + D-Ribulose 1,5-bisphosphate <=> 3-Phospho-D-glycerate. Reaction R00024. No gene is listed for this step.
Step 2: 3-Phospho-D-glycerate <=> 3-Phospho-D-glyceroyl phosphate. ATP + 3-Phospho-D-glycerate <=> ADP + 3-Phospho-D-glyceroyl phosphate (R01512, EC 2.7.2.3). Catalysed by phosphoglycerate kinase: NMBB_0011.
Step 3: 3-Phospho-D-glyceroyl phosphate <=> D-Glyceraldehyde 3-phosphate. D-Glyceraldehyde 3-phosphate + Orthophosphate + NAD+ <=> 3-Phospho-D-glyceroyl phosphate + NADH + H+ (R01061, EC 1.2.1.12). Catalysed by glyceraldehyde 3-phosphate dehydrogenase (phosphorylating): NMBB_0219, gapA-2 (NMBB_2459).
Step 4: D-Glyceraldehyde 3-phosphate <=> Glycerone phosphate (R01015, EC 5.3.1.1). Catalysed by triosephosphate isomerase (TIM): NMBB_2152.
Step 5: D-Glyceraldehyde 3-phosphate + Glycerone phosphate <=> D-Fructose 1,6-bisphosphate. D-Fructose 1,6-bisphosphate <=> Glycerone phosphate + D-Glyceraldehyde 3-phosphate (R01068, EC 4.1.2.13). Catalysed by fructose-bisphosphate aldolase, class II: cbbA (NMBB_2132).
Step 6: D-Fructose 1,6-bisphosphate <=> D-Fructose 6-phosphate. D-Fructose 1,6-bisphosphate + H2O <=> D-Fructose 6-phosphate + Orthophosphate (R00762, EC 3.1.3.11). Catalysed by fructose-1,6-bisphosphatase I: NMBB_1187.
Step 7: D-Fructose 6-phosphate + D-Glyceraldehyde 3-phosphate <=> D-Erythrose 4-phosphate + D-Xylulose 5-phosphate. Reaction R01067 (NMBB_1097), as in step 8 of module M00004.
Step 8: D-Erythrose 4-phosphate + Glycerone phosphate <=> Sedoheptulose 1,7-bisphosphate. Sedoheptulose 1,7-bisphosphate <=> Glycerone phosphate + D-Erythrose 4-phosphate (R01829, EC 4.1.2.13). Catalysed by fructose-bisphosphate aldolase, class II: cbbA.
Step 9: From the product of step 7: D-Erythrose 4-phosphate + D-Fructose 6-phosphate <=> Sedoheptulose 7-phosphate + D-Glyceraldehyde 3-phosphate. Reaction R08575 (NMBB_0392), as in step 7 of module M00004.
Step 10: From the product of step 8: Sedoheptulose 1,7-bisphosphate <=> Sedoheptulose 7-phosphate. Reaction R01845. No gene is listed for this step.
Step 11: Sedoheptulose 7-phosphate + D-Glyceraldehyde 3-phosphate <=> D-Ribose 5-phosphate + D-Xylulose 5-phosphate. Reaction R01641 (NMBB_1097), as in step 6 of module M00004.
Step 12: D-Ribose 5-phosphate <=> D-Ribulose 5-phosphate. Reaction R01056 (NMBB_1737), as in step 5 of module M00004.
Step 13: From the product of step 11: D-Xylulose 5-phosphate <=> D-Ribulose 5-phosphate. Reaction R01529 (NMBB_1331), as in step 4 of module M00004.
Step 14: D-Ribulose 5-phosphate <=> D-Ribulose 1,5-bisphosphate. Reaction R01523. No gene is listed for this step.

[Reductive citrate cycle (Arnon-Buchanan cycle) (module M00173, partly present)]
Step 1: Acetyl-CoA <=> Pyruvate. Reaction R01196 or R10866. No gene is listed for this step.
Step 2: Pyruvate <=> Phosphoenolpyruvate. ATP + Pyruvate + H2O <=> AMP + Phosphoenolpyruvate + Orthophosphate (R00199, EC 2.7.9.2). Catalysed by pyruvate, water dikinase: NMBB_0688.
Step 3: Phosphoenolpyruvate <=> Oxaloacetate. Orthophosphate + Oxaloacetate <=> H2O + Phosphoenolpyruvate + CO2 (R00345, EC 4.1.1.31). Catalysed by phosphoenolpyruvate carboxylase: NMBB_2367.
Step 4: Oxaloacetate <=> (S)-Malate. Reaction R00342. No gene is listed for this step.
Step 5: (S)-Malate <=> Fumarate. Reaction R01082 (NMBB_1844, NMBB_1096), as in step 7 of module M00982.
Step 6: Fumarate <=> Succinate. Reaction R02164 (NMBB_1679, NMBB_1678, NMBB_1681, NMBB_1680), as in step 6 of module M00982.
Step 7: Succinate <=> Succinyl-CoA. ATP + Succinate + CoA <=> ADP + Orthophosphate + Succinyl-CoA (R00405, EC 6.2.1.5). Catalysed by succinyl-CoA synthetase alpha subunit: NMBB_1670; succinyl-CoA synthetase beta subunit: NMBB_1671.
Step 8: Succinyl-CoA <=> 2-Oxoglutarate. Reaction R01197. No gene is listed for this step.
Step 9: 2-Oxoglutarate <=> Isocitrate. Isocitrate + NADP+ <=> 2-Oxoglutarate + CO2 + NADPH + H+ (R00267, EC 1.1.1.42). Catalysed by isocitrate dehydrogenase: NMBB_1032.
Step 10: Isocitrate <=> cis-Aconitate. Isocitrate <=> cis-Aconitate + H2O (R01900, EC 4.2.1.3). Catalysed by aconitate hydratase 2 / 2-methylisocitrate dehydratase: NMBB_1801.
Step 11: cis-Aconitate <=> Citrate. Citrate <=> cis-Aconitate + H2O (R01325, EC 4.2.1.3). Catalysed by aconitate hydratase 2 / 2-methylisocitrate dehydratase: NMBB_1801.
Step 12: Citrate <=> (3S)-Citryl-CoA. Reaction R01322. No gene is listed for this step.
Step 13: (3S)-Citryl-CoA <=> Oxaloacetate + Acetyl-CoA. Reaction R00354. No gene is listed for this step.

[Assimilatory sulfate reduction, sulfate => H2S (module M00176, partly present)]
Step 1: Sulfate <=> Adenylyl sulfate. ATP + Sulfate <=> Diphosphate + Adenylyl sulfate (R00529, EC 2.7.7.4). Catalysed by sulfate adenylyltransferase subunit 1: NMBB_1279; sulfate adenylyltransferase subunit 2: NMBB_1280.
Step 2: Adenylyl sulfate <=> 3'-Phosphoadenylyl sulfate. Reaction R00509. No gene is listed for this step.
Step 3: 3'-Phosphoadenylyl sulfate <=> Sulfite. Thioredoxin + 3'-Phosphoadenylyl sulfate <=> Thioredoxin disulfide + Sulfite + Adenosine 3',5'-bisphosphate (R02021, EC 1.8.4.8). Catalysed by phosphoadenosine phosphosulfate reductase: NMBB_1281.
Step 4: Sulfite <=> Hydrogen sulfide. Hydrogen sulfide + 3 NADP+ + 3 H2O <=> Sulfite + 3 NADPH + 3 H+ (R00858, EC 1.8.1.2). Catalysed by sulfite reductase (NADPH) flavoprotein alpha-component: NMBB_1278; sulfite reductase (NADPH) hemoprotein beta-component: NMBB_1277.

[Further reactions]
Acetyl-CoA <=> Malonyl-CoA. ATP + Acetyl-CoA + HCO3- <=> ADP + Orthophosphate + Malonyl-CoA (R00742, EC 6.4.1.2). Catalysed by acetyl-CoA carboxylase, biotin carboxylase subunit: NMBB_2123; acetyl-CoA carboxylase carboxyl transferase subunit alpha: NMBB_1266; acetyl-CoA carboxylase carboxyl transferase subunit beta: NMBB_0759; acetyl-CoA carboxylase biotin carboxyl carrier protein: NMBB_2122.
2-Hydroxymuconate <=> gamma-Oxalocrotonate (R03966, EC 5.3.2.6). Catalysed by 4-oxalocrotonate tautomerase: NMBB_1070.
2-Hydroxy-5-methyl-cis,cis-muconate <=> 2-Oxo-5-methyl-cis-muconate (R05389, EC 5.3.2.6). Catalysed by 4-oxalocrotonate tautomerase: NMBB_1070.
Oxaloacetate + Acetyl-CoA <=> Citrate. Citrate + CoA <=> Acetyl-CoA + H2O + Oxaloacetate (R00351, EC 2.3.3.1, 2.3.3.5). Catalysed by citrate synthase: gltA (NMBB_1676); 2-methylcitrate synthase: prpC.
Isocitrate <=> Oxalosuccinate. Isocitrate + NADP+ <=> Oxalosuccinate + NADPH + H+ (R01899, EC 1.1.1.42). Catalysed by isocitrate dehydrogenase: NMBB_1032.
Oxalosuccinate <=> 2-Oxoglutarate. Oxalosuccinate <=> 2-Oxoglutarate + CO2 (R00268, EC 1.1.1.42). Catalysed by isocitrate dehydrogenase: NMBB_1032.
2-Oxoglutarate <=> L-Glutamate. L-Glutamate + NADP+ + H2O <=> 2-Oxoglutarate + Ammonia + NADPH + H+ (R00248, EC 1.4.1.4). Catalysed by glutamate dehydrogenase (NADP+): NMBB_1961.
5-Oxopentanoate <=> Glutarate. 5-Oxopentanoate + NAD+ + H2O <=> Glutarate + NADH + H+ (R02401, EC 1.2.1.20). Catalysed by succinate-semialdehyde dehydrogenase / glutarate-semialdehyde dehydrogenase: NMBB_1056.
Glycine <=> L-Serine. 5,10-Methylenetetrahydrofolate + Glycine + H2O <=> Tetrahydrofolate + L-Serine (R00945, EC 2.1.2.1). Catalysed by glycine hydroxymethyltransferase: NMBB_1184.
Hydroxypyruvate <=> D-Glycerate. D-Glycerate + NAD+ <=> Hydroxypyruvate + NADH + H+ (R01388, EC 1.1.1.29). Catalysed by glycerate dehydrogenase: NMBB_0032.
D-Glycerate <=> 2-Phospho-D-glycerate. D-Glycerate + ATP <=> 2-Phospho-D-glycerate + ADP (R08572, EC 2.7.1.165). Catalysed by glycerate 2-kinase: NMBB_1390.
2-Phospho-D-glycerate <=> Phosphoenolpyruvate. 2-Phospho-D-glycerate <=> Phosphoenolpyruvate + H2O (R00658, EC 4.2.1.11). Catalysed by enolase 1/2/3: NMBB_1413.
Formate + Tetrahydrofolate <=> 10-Formyltetrahydrofolate. Tetrahydrofolate + Formate + ATP <=> ADP + Orthophosphate + 10-Formyltetrahydrofolate (R00943, EC 6.3.4.3). Catalysed by formate--tetrahydrofolate ligase: NMBB_2102.
10-Formyltetrahydrofolate <=> 5,10-Methenyltetrahydrofolate. 5,10-Methenyltetrahydrofolate + H2O <=> 10-Formyltetrahydrofolate + H+ (R01655, EC 3.5.4.9). Catalysed by methylenetetrahydrofolate dehydrogenase (NADP+) / methenyltetrahydrofolate cyclohydrolase: NMBB_2390.
5,10-Methenyltetrahydrofolate <=> 5,10-Methylenetetrahydrofolate. 5,10-Methylenetetrahydrofolate + NADP+ <=> 5,10-Methenyltetrahydrofolate + NADPH (R01220, EC 1.5.1.5). Catalysed by methylenetetrahydrofolate dehydrogenase (NADP+) / methenyltetrahydrofolate cyclohydrolase: NMBB_2390.
5,10-Methylenetetrahydrofolate <=> 5-Methyltetrahydrofolate. 5-Methyltetrahydrofolate + NAD+ <=> 5,10-Methylenetetrahydrofolate + NADH + H+ (R07168, EC 1.5.1.54). Catalysed by methylenetetrahydrofolate reductase (NADH): NMBB_1687.
L-Aspartate <=> 4-Phospho-L-aspartate. ATP + L-Aspartate <=> ADP + 4-Phospho-L-aspartate (R00480, EC 2.7.2.4). Catalysed by aspartate kinase: NMBB_1722.
4-Phospho-L-aspartate <=> L-Aspartate 4-semialdehyde. L-Aspartate 4-semialdehyde + Orthophosphate + NADP+ <=> 4-Phospho-L-aspartate + NADPH + H+ (R02291, EC 1.2.1.11). Catalysed by aspartate-semialdehyde dehydrogenase: asd (NMBB_2392).
(S)-Malate <=> Pyruvate + CO2. (S)-Malate + NADP+ <=> Pyruvate + CO2 + NADPH + H+ (R00216, EC 1.1.1.40). Catalysed by malate dehydrogenase (oxaloacetate-decarboxylating)(NADP+): NMBB_0750.
Nitrite <=> Nitric oxide. Nitric oxide + H2O + Ferricytochrome c <=> Nitrite + Ferrocytochrome c + H+ (R00783, EC 1.7.2.1). Catalysed by nitrite reductase (NO-forming): NMBB_1863.
Nitrite <=> Nitric oxide. Nitric oxide + H2O + Oxidized azurin <=> Nitrite + Reduced azurin + H+ (R00785, EC 1.7.2.1). Catalysed by nitrite reductase (NO-forming): NMBB_1863.
Nitric oxide <=> Nitrous oxide. 2 Nitric oxide + 2 Ferrocytochrome c + 2 H+ <=> Nitrous oxide + 2 Ferricytochrome c + H2O (R00294, EC 1.7.2.5). Catalysed by nitric oxide reductase subunit B: NMBB_1862.
Glycolaldehyde <=> Glycolate. Glycolaldehyde + NAD+ + H2O <=> Glycolate + NADH + H+ (R01333, EC 1.2.1.21). Catalysed by lactaldehyde dehydrogenase / glycolaldehyde dehydrogenase: NMBB_2252.
Glycolate <=> Glyoxylate. Glycolate + NAD+ <=> Glyoxylate + NADH + H+ (R00717, EC 1.1.1.29). Catalysed by glycerate dehydrogenase: NMBB_0032.
Pyruvate <=> Phosphoenolpyruvate. ATP + Pyruvate <=> ADP + Phosphoenolpyruvate (R00200, EC 2.7.1.40). Catalysed by pyruvate kinase: NMBB_0098.
Pyruvate <=> Acetyl-CoA. Pyruvate + CoA + NAD+ <=> Acetyl-CoA + CO2 + NADH + H+ (R00209, EC 1.2.1.104). Catalysed by pyruvate dehydrogenase E1 component: NMBB_1482; dihydrolipoyl dehydrogenase: NMBB_1485, NMBB_1673, NMBB_1683; pyruvate dehydrogenase E2 component (dihydrolipoyllysine-residue acetyltransferase): NMBB_1484.
Succinate semialdehyde <=> Succinate. Succinate semialdehyde + NAD+ + H2O <=> Succinate + NADH + H+ (R00713, EC 1.2.1.16, 1.2.1.24). Catalysed by succinate-semialdehyde dehydrogenase / glutarate-semialdehyde dehydrogenase: NMBB_1056; succinate-semialdehyde dehydrogenase: NMBB_1497.
Succinate semialdehyde <=> Succinate. Succinate semialdehyde + NADP+ + H2O <=> Succinate + NADPH + H+ (R00714, EC 1.2.1.16, 1.2.1.79). Catalysed by succinate-semialdehyde dehydrogenase / glutarate-semialdehyde dehydrogenase: NMBB_1056; succinate-semialdehyde dehydrogenase: NMBB_1497.
L-Glutamate <=> 2-Oxoglutarate. L-Glutamate + NAD+ + H2O <=> 2-Oxoglutarate + Ammonia + NADH + H+ (R00243, EC 1.4.1.2). Catalysed by glutamate dehydrogenase: gluD (NMBB_1068).
2-Oxoglutarate <=> Succinyl-CoA. 2-Oxoglutarate + CoA + NAD+ <=> Succinyl-CoA + CO2 + NADH + H+ (R08549, EC 1.2.1.105). Catalysed by 2-oxoglutarate dehydrogenase E1 component: sucA (NMBB_1675); dihydrolipoyl dehydrogenase: NMBB_1485, NMBB_1673, NMBB_1683; 2-oxoglutarate dehydrogenase E2 component (dihydrolipoamide succinyltransferase): NMBB_1674.
L-Glutamate <=> L-Glutamyl-tRNA(Glu). tRNA(Glu) + L-Glutamate + ATP <=> L-Glutamyl-tRNA(Glu) + Diphosphate + AMP (R05578, EC 6.1.1.17). Catalysed by glutamyl-tRNA synthetase: NMBB_0003.
L-Glutamyl-tRNA(Glu) <=> (S)-4-Amino-5-oxopentanoate. L-Glutamyl-tRNA(Glu) + NADPH + H+ <=> (S)-4-Amino-5-oxopentanoate + tRNA(Glu) + NADP+ (R04109, EC 1.2.1.70). Catalysed by glutamyl-tRNA reductase: NMBB_0634.
(S)-4-Amino-5-oxopentanoate <=> 5-Aminolevulinate. 5-Aminolevulinate <=> (S)-4-Amino-5-oxopentanoate (R02272, EC 5.4.3.8). Catalysed by glutamate-1-semialdehyde 2,1-aminomutase: NMBB_2127.
5-Aminolevulinate <=> Porphobilinogen. 2 5-Aminolevulinate <=> Porphobilinogen + 2 H2O (R00036, EC 4.2.1.24). Catalysed by porphobilinogen synthase: NMBB_0906.
Porphobilinogen <=> Hydroxymethylbilane. 4 Porphobilinogen + H2O <=> Hydroxymethylbilane + 4 Ammonia (R00084, EC 2.5.1.61). Catalysed by hydroxymethylbilane synthase: NMBB_0582.
Hydroxymethylbilane <=> Uroporphyrinogen III. Hydroxymethylbilane <=> Uroporphyrinogen III + H2O (R03165, EC 4.2.1.75). Catalysed by uroporphyrinogen-III synthase: hemD (NMBB_0879).
Uroporphyrinogen III <=> Precorrin 2. 2 S-Adenosyl-L-methionine + Uroporphyrinogen III <=> 2 S-Adenosyl-L-homocysteine + Precorrin 2 (R03194, EC 2.1.1.107). Catalysed by uroporphyrin-III C-methyltransferase / precorrin-2 dehydrogenase / sirohydrochlorin ferrochelatase: NMBB_1282; uroporphyrin-III C-methyltransferase: hemX (NMBB_0880).
Precorrin 2 <=> Sirohydrochlorin. Precorrin 2 + NAD+ <=> Sirohydrochlorin + NADH + H+ (R03947, EC 1.3.1.76). Catalysed by uroporphyrin-III C-methyltransferase / precorrin-2 dehydrogenase / sirohydrochlorin ferrochelatase: NMBB_1282.
D-Ribose 5-phosphate <=> 5-Phospho-alpha-D-ribose 1-diphosphate. ATP + D-Ribose 5-phosphate <=> AMP + 5-Phospho-alpha-D-ribose 1-diphosphate (R01049, EC 2.7.6.1). Catalysed by ribose-phosphate pyrophosphokinase: NMBB_0977.
L-Serine <=> O-Acetyl-L-serine. L-Serine + Acetyl-CoA <=> O-Acetyl-L-serine + CoA (R00586, EC 2.3.1.30). Catalysed by serine O-acetyltransferase: NMBB_0614.
Hydrogen sulfide + O-Acetyl-L-serine <=> Acetate + L-Cysteine. O-Acetyl-L-serine + Hydrogen sulfide <=> L-Cysteine + Acetate (R00897, EC 2.5.1.47). Catalysed by cysteine synthase: NMBB_0861.
L-Serine <=> 5,10-Methylenetetrahydromethanopterin. L-Serine + 5,6,7,8-Tetrahydromethanopterin <=> 5,10-Methylenetetrahydromethanopterin + Glycine + H2O (R09099, EC 2.1.2.1). Catalysed by glycine hydroxymethyltransferase: NMBB_1184.
2-Phospho-D-glycerate <=> 3-Phospho-D-glycerate (R01518, EC 5.4.2.11). Catalysed by 2,3-bisphosphoglycerate-dependent phosphoglycerate mutase: NMBB_1832.
alpha-D-Glucose 6-phosphate <=> beta-D-Fructose 6-phosphate (R02740, EC 5.3.1.9). Catalysed by glucose-6-phosphate isomerase: NMBB_0372, NMBB_1539.
4-Hydroxybenzoate <=> Phenol. 4-Hydroxybenzoate <=> Phenol + CO2 (R01238, EC 4.1.1.61). Catalysed by flavin prenyltransferase: ubiX (NMBB_2221).
S-(Hydroxymethyl)glutathione <=> S-Formylglutathione. S-(Hydroxymethyl)glutathione + NAD+ <=> S-Formylglutathione + NADH + H+ (R06983, EC 1.1.1.284). Catalysed by S-(hydroxymethyl)glutathione dehydrogenase / alcohol dehydrogenase: NMBB_1436.
S-Formylglutathione <=> Formate. S-Formylglutathione + H2O <=> Formate + Glutathione (R00527, EC 3.1.2.12). Catalysed by S-formylglutathione hydrolase: NMBB_1437.
D-Gluconic acid <=> 6-Phospho-D-gluconate. ATP + D-Gluconic acid <=> ADP + 6-Phospho-D-gluconate (R01737, EC 2.7.1.12). Catalysed by gluconokinase: gntK (NMBB_2324).
L-Aspartate 4-semialdehyde <=> (2S,4S)-4-Hydroxy-2,3,4,5-tetrahydrodipicolinate. L-Aspartate 4-semialdehyde + Pyruvate <=> (2S,4S)-4-Hydroxy-2,3,4,5-tetrahydrodipicolinate + H2O (R10147, EC 4.3.3.7). Catalysed by 4-hydroxy-tetrahydrodipicolinate synthase: NMBB_1705.
Ammonia <=> L-Glutamine. ATP + L-Glutamate + Ammonia <=> ADP + Orthophosphate + L-Glutamine (R00253, EC 6.3.1.2). Catalysed by glutamine synthetase: NMBB_0403.
O-Succinyl-L-homoserine + Hydrogen sulfide <=> L-Homocysteine + Succinate (R01288, EC 2.5.1.48, 2.5.1.-). Catalysed by cystathionine gamma-synthase: metB (NMBB_0907); O-succinylhomoserine sulfhydrylase: NMBB_1839.
Thiosulfate <=> Sulfite. Thiosulfate + Cyanide ion <=> Sulfite + Thiocyanate (R01931, EC 2.8.1.1). Catalysed by thiosulfate sulfurtransferase: NMBB_0888.
D-Glucose 1-phosphate <=> UDP-glucose. UTP + D-Glucose 1-phosphate <=> Diphosphate + UDP-glucose (R00289, EC 2.7.7.9). Catalysed by UTP--glucose-1-phosphate uridylyltransferase: NMBB_0713.
O-Phospho-L-serine <=> L-Serine. O-Phospho-L-serine + H2O <=> L-Serine + Orthophosphate (R00582, EC 3.1.3.3). Catalysed by phosphoserine phosphatase: NMBB_1643.
(R)-Lactate <=> Pyruvate. (R)-Lactate + NAD+ <=> Pyruvate + NADH + H+ (R00704, EC 1.1.1.28). Catalysed by D-lactate dehydrogenase (quinone): NMBB_1621; D-lactate dehydrogenase: NMBB_1937.
Ethanol <=> Acetaldehyde. Ethanol + NAD+ <=> Acetaldehyde + NADH + H+ (R00754, EC 1.1.1.1). Catalysed by S-(hydroxymethyl)glutathione dehydrogenase / alcohol dehydrogenase: NMBB_1436; alcohol dehydrogenase, propanol-preferring: adhA (NMBB_0595).
D-Fructose 1-phosphate <=> Glycerone phosphate. D-Fructose 1-phosphate <=> Glycerone phosphate + D-Glyceraldehyde (R02568, EC 4.1.2.13). Catalysed by fructose-bisphosphate aldolase, class II: cbbA.
alpha-D-Glucose <=> beta-D-Glucose (R01602, EC 5.1.3.3). Catalysed by aldose 1-epimerase: galM (NMBB_0428).
beta-D-Glucose <=> beta-D-Glucose 6-phosphate. ATP + beta-D-Glucose <=> ADP + beta-D-Glucose 6-phosphate (R01600, EC 2.7.1.2). Catalysed by glucokinase: NMBB_1542.
alpha-D-Glucose <=> alpha-D-Glucose 6-phosphate. ATP + alpha-D-Glucose <=> ADP + alpha-D-Glucose 6-phosphate (R01786, EC 2.7.1.2). Catalysed by glucokinase: NMBB_1542.
D-Glucose 1-phosphate <=> alpha-D-Glucose 6-phosphate (R00959, EC 5.4.2.2). Catalysed by phosphomannomutase / phosphoglucomutase: NMBB_0894.
Pyridoxamine <=> Pyridoxal. Pyridoxamine + H2O + Oxygen <=> Pyridoxal + Ammonia + Hydrogen peroxide (R01710, EC 1.4.3.5). Catalysed by pyridoxamine 5'-phosphate oxidase: NMBB_1506.
Pyridoxine <=> Pyridoxal. Pyridoxine + Oxygen <=> Pyridoxal + Hydrogen peroxide (R01711, EC 1.4.3.5). Catalysed by pyridoxamine 5'-phosphate oxidase: NMBB_1506.
L-Homoserine <=> O-Phospho-L-homoserine. ATP + L-Homoserine <=> ADP + O-Phospho-L-homoserine (R01771, EC 2.7.1.39). Catalysed by homoserine kinase type II: NMBB_2325.
O-Phospho-L-homoserine <=> L-Threonine. O-Phospho-L-homoserine + H2O <=> L-Threonine + Orthophosphate (R01466, EC 4.2.3.1). Catalysed by threonine synthase: NMBB_1355.
L-Homoserine <=> L-Aspartate 4-semialdehyde. L-Homoserine + NAD+ <=> L-Aspartate 4-semialdehyde + NADH + H+ (R01773, EC 1.1.1.3). Catalysed by homoserine dehydrogenase: NMBB_1313.
L-Homoserine <=> L-Aspartate 4-semialdehyde. L-Homoserine + NADP+ <=> L-Aspartate 4-semialdehyde + NADPH + H+ (R01775, EC 1.1.1.3). Catalysed by homoserine dehydrogenase: NMBB_1313.
L-Homoserine <=> O-Succinyl-L-homoserine. Succinyl-CoA + L-Homoserine <=> CoA + O-Succinyl-L-homoserine (R01777, EC 2.3.1.46). Catalysed by homoserine O-acetyltransferase/O-succinyltransferase: NMBB_1691.
(S)-Lactaldehyde <=> (S)-Lactate. (S)-Lactaldehyde + NAD+ + H2O <=> (S)-Lactate + NADH + H+ (R01446, EC 1.2.1.22). Catalysed by lactaldehyde dehydrogenase / glycolaldehyde dehydrogenase: NMBB_2252.
4-Hydroxyphenylacetate <=> 3,4-Dihydroxyphenylacetate. 4-Hydroxyphenylacetate + Oxygen + NADH + H+ <=> 3,4-Dihydroxyphenylacetate + NAD+ + H2O (R02698, EC 1.14.14.9). Catalysed by flavin reductase (NADH): NMBB_2105.
N-Succinyl-LL-2,6-diaminoheptanedioate <=> LL-2,6-Diaminoheptanedioate. N-Succinyl-LL-2,6-diaminoheptanedioate + H2O <=> Succinate + LL-2,6-Diaminoheptanedioate (R02734, EC 3.5.1.18). Catalysed by succinyl-diaminopimelate desuccinylase: NMBB_1759.
LL-2,6-Diaminoheptanedioate <=> meso-2,6-Diaminoheptanedioate (R02735, EC 5.1.1.7). Catalysed by diaminopimelate epimerase: NMBB_0859.
meso-2,6-Diaminoheptanedioate <=> L-Lysine. meso-2,6-Diaminoheptanedioate <=> L-Lysine + CO2 (R00451, EC 4.1.1.20). Catalysed by diaminopimelate decarboxylase: NMBB_2264.
O-Phospho-L-serine <=> 3-Phosphonooxypyruvate. O-Phospho-L-serine + 2-Oxoglutarate <=> 3-Phosphonooxypyruvate + L-Glutamate (R04173, EC 2.6.1.52). Catalysed by phosphoserine aminotransferase: NMBB_1871.
2,3,4,5-Tetrahydrodipicolinate <=> (2S,4S)-4-Hydroxy-2,3,4,5-tetrahydrodipicolinate. 2,3,4,5-Tetrahydrodipicolinate + NAD+ + H2O <=> (2S,4S)-4-Hydroxy-2,3,4,5-tetrahydrodipicolinate + NADH + H+ (R04198, EC 1.17.1.8). Catalysed by 4-hydroxy-tetrahydrodipicolinate reductase: NMBB_0215.
2,3,4,5-Tetrahydrodipicolinate <=> (2S,4S)-4-Hydroxy-2,3,4,5-tetrahydrodipicolinate. 2,3,4,5-Tetrahydrodipicolinate + NADP+ + H2O <=> (2S,4S)-4-Hydroxy-2,3,4,5-tetrahydrodipicolinate + NADPH + H+ (R04199, EC 1.17.1.8). Catalysed by 4-hydroxy-tetrahydrodipicolinate reductase: NMBB_0215.
2,3,4,5-Tetrahydrodipicolinate <=> N-Succinyl-2-L-amino-6-oxoheptanedioate. Succinyl-CoA + 2,3,4,5-Tetrahydrodipicolinate + H2O <=> CoA + N-Succinyl-2-L-amino-6-oxoheptanedioate (R04365, EC 2.3.1.117). Catalysed by 2,3,4,5-tetrahydropyridine-2,6-dicarboxylate N-succinyltransferase: NMBB_0374.
N-Succinyl-LL-2,6-diaminoheptanedioate <=> N-Succinyl-2-L-amino-6-oxoheptanedioate. N-Succinyl-LL-2,6-diaminoheptanedioate + 2-Oxoglutarate <=> N-Succinyl-2-L-amino-6-oxoheptanedioate + L-Glutamate (R04475, EC 2.6.1.17). Catalysed by acetylornithine/N-succinyldiaminopimelate aminotransferase: argD (NMBB_1521); N-succinyldiaminopimelate aminotransferase: NMBB_1000.
trans-3-Chloro-2-propene-1-ol <=> trans-3-Chloroallyl aldehyde. trans-3-Chloro-2-propene-1-ol + NAD+ <=> trans-3-Chloroallyl aldehyde + NADH + H+ (R05233, EC 1.1.1.1). Catalysed by S-(hydroxymethyl)glutathione dehydrogenase / alcohol dehydrogenase: NMBB_1436; alcohol dehydrogenase, propanol-preferring: adhA.
cis-3-Chloro-2-propene-1-ol <=> cis-3-Chloroallyl aldehyde. cis-3-Chloro-2-propene-1-ol + NAD+ <=> cis-3-Chloroallyl aldehyde + NADH + H+ (R05234, EC 1.1.1.1). Catalysed by S-(hydroxymethyl)glutathione dehydrogenase / alcohol dehydrogenase: NMBB_1436; alcohol dehydrogenase, propanol-preferring: adhA.
1-Hydroxymethylnaphthalene <=> 1-Naphthaldehyde. 1-Hydroxymethylnaphthalene + NAD+ <=> 1-Naphthaldehyde + NADH + H+ (R06917, EC 1.1.1.1). Catalysed by S-(hydroxymethyl)glutathione dehydrogenase / alcohol dehydrogenase: NMBB_1436; alcohol dehydrogenase, propanol-preferring: adhA.
(2-Naphthyl)methanol <=> 2-Naphthaldehyde. (2-Naphthyl)methanol + NAD+ <=> 2-Naphthaldehyde + NADH + H+ (R06927, EC 1.1.1.1). Catalysed by S-(hydroxymethyl)glutathione dehydrogenase / alcohol dehydrogenase: NMBB_1436; alcohol dehydrogenase, propanol-preferring: adhA.

[Other genes on the map]
fdx (NMBB_1259): ferredoxin, 2Fe-2S type [K04755]

[Modules complete in this genome]
Pentose phosphate pathway (Pentose phosphate cycle) (M00004)
Pentose phosphate pathway, oxidative phase, glucose-6P => ribulose-5P (M00006)
Pentose phosphate pathway, non-oxidative phase, fructose-6P => ribose-5P (M00007)
Entner-Doudoroff pathway, glucose-6P => glyceraldehyde-3P + pyruvate (M00008)
Phosphate acetyltransferase-acetate kinase pathway, acetyl-CoA => acetate (M00579)
Methylcitrate cycle (M00982)
